Cardiolipin Biosynthesis CL(11:0/14:0/a-17:0/25:0) (PW185837)

Organism: Homo sapiens
Category: Metabolic

Description
Cardiolipin (CL) is an important component of the inner mitochondrial membrane where it constitutes about 20% of the total lipid composition. It is essential for the optimal function of numerous enzymes that are involved in mitochondrial energy metabolism (Wikipedia). Cardiolipin biosynthesis occurs mainly in the mitochondria, but there also exists an alternative synthesis route for CDP-diacylglycerol that takes place in the endoplasmic reticulum. This second route may supplement this pathway. All membrane-localized enzymes are coloured dark green in the image. First, dihydroxyacetone phosphate (or glycerone phosphate) from glycolysis is used by the cytosolic enzyme glycerol-3-phosphate dehydrogenase [NAD(+)] to synthesize sn-glycerol 3-phosphate. Second, the mitochondrial outer membrane enzyme glycerol-3-phosphate acyltransferase esterifies an acyl-group to the sn-1 position of sn-glycerol 3-phosphate to form 1-acyl-sn-glycerol 3-phosphate (lysophosphatidic acid or LPA). Third, the enzyme 1-acyl-sn-glycerol-3-phosphate acyltransferase converts LPA into phosphatidic acid (PA or 1,2-diacyl-sn-glycerol 3-phosphate) by esterifying an acyl-group to the sn-2 position of the glycerol backbone. PA is then transferred to the inner mitochondrial membrane to continue cardiolipin synthesis. Fourth, magnesium-dependent phosphatidate cytidylyltransferase catalyzes the conversion of PA into CDP-diacylglycerol. Fifth, CDP-diacylglycerol--glycerol-3-phosphate 3-phosphatidyltransferase synthesizes phosphatidylglycerophosphate (PGP). Sixth, phosphatidylglycerophosphatase and protein-tyrosine phosphatase dephosphorylates PGP to form phosphatidylglycerol (PG). Last, cardiolipin synthase catalyzes the synthesis of cardiolipin by transferring a phosphatidyl group from a second CDP-diacylglycerol to PG. It requires a divalent metal cation cofactor.

References
PMID 16678169, PMID 21173190, PMID 22409430, PMID 18238778, PMID 16460752